A KEGG organism pathway
Organism: Beggiatoa leptomitoformis (Prokaryotes > Bacteria > other Gammaproteobacteria > Beggiatoa) (part 3 of 6)
The steps and any description are KEGG's general ones. This genome's genes are matched to them by orthology.

Reaction sequence 31:
3. (2R,3S)-3-Isopropylmalate <=> 4-Methyl-2-oxopentanoate. (2R,3S)-3-Isopropylmalate + NAD+ <=> (2S)-2-Isopropyl-3-oxosuccinate + NADH + H+ (R04426, EC 1.1.1.85). Catalysed by 3-isopropylmalate dehydrogenase: leuB. Then: 4-Methyl-2-oxopentanoate + CO2 <=> (2S)-2-Isopropyl-3-oxosuccinate (R01652). Non-enzymatic.

Reaction sequence 32 (genes listed for only part of it):
1. Acetyl-CoA <=> Malonyl-CoA. ATP + Acetyl-CoA + HCO3- <=> ADP + Orthophosphate + Malonyl-CoA (R00742, EC 6.4.1.2). Catalysed by acetyl-CoA carboxylase, biotin carboxylase subunit: accC (AL038_13420); acetyl-CoA carboxylase carboxyl transferase subunit alpha: accA (AL038_08285); acetyl-CoA carboxylase carboxyl transferase subunit beta: AL038_13245; acetyl-CoA carboxylase biotin carboxyl carrier protein: AL038_13425.
2. Malonyl-CoA <=> Malonyl-[acyl-carrier protein]. Malonyl-CoA + Acyl-carrier protein <=> CoA + Malonyl-[acyl-carrier protein] (R01626, EC 2.3.1.39). Catalysed by [acyl-carrier-protein] S-malonyltransferase: fabD (AL038_15045).
3. From the substrate of step 1: Acetyl-CoA <=> Acetyl-[acyl-carrier protein]. Reaction R01624. No gene is listed for this step.
4. Acetyl-[acyl-carrier protein] + Malonyl-[acyl-carrier protein] <=> Acetoacetyl-[acp]. Reaction R04355 (fabB, fabF), as in step 1 of reaction sequence 1.
- Alternative to steps 3-4: Acetyl-CoA + Malonyl-[acyl-carrier protein] <=> Acetoacetyl-[acp]. Acetyl-CoA + Malonyl-[acyl-carrier protein] <=> Acetoacetyl-[acp] + CoA + CO2 (R10707, EC 2.3.1.180). Catalysed by 3-oxoacyl-[acyl-carrier-protein] synthase III: fabH (AL038_15040).

Reaction sequence 33:
1. D-Glucose 1-phosphate <=> dTDP-glucose. dTTP + D-Glucose 1-phosphate <=> Diphosphate + dTDP-glucose (R02328, EC 2.7.7.24). Catalysed by glucose-1-phosphate thymidylyltransferase: rfbA (AL038_11815).
2. dTDP-glucose <=> dTDP-4-oxo-6-deoxy-D-glucose. dTDP-glucose <=> dTDP-4-oxo-6-deoxy-D-glucose + H2O (R06513, EC 4.2.1.46). Catalysed by dTDP-glucose 4,6-dehydratase: rfbB (AL038_11820).
3. dTDP-4-oxo-6-deoxy-D-glucose <=> dTDP-4-dehydro-beta-L-rhamnose (R06514, EC 5.1.3.13). Catalysed by dTDP-4-dehydrorhamnose 3,5-epimerase: rfbC (AL038_11810).
4. dTDP-4-dehydro-beta-L-rhamnose <=> dTDP-L-rhamnose. dTDP-L-rhamnose + NADP+ <=> dTDP-4-dehydro-beta-L-rhamnose + NADPH + H+ (R02777, EC 1.1.1.133). Catalysed by dTDP-4-dehydrorhamnose reductase: rfbD (AL038_11865).

Reaction sequence 34 (genes listed for only part of it):
1. D-Glucose 1-phosphate <=> UDP-glucose. UTP + D-Glucose 1-phosphate <=> Diphosphate + UDP-glucose (R00289, EC 2.7.7.9). Catalysed by UTP--glucose-1-phosphate uridylyltransferase: galU (AL038_11515).
2. UDP-glucose <=> Amylose. Reaction R00292. No gene is listed for this step.
3. From the substrate of step 1: D-Glucose 1-phosphate <=> ADP-glucose. ATP + D-Glucose 1-phosphate <=> Diphosphate + ADP-glucose (R00948, EC 2.7.7.27). Catalysed by glucose-1-phosphate adenylyltransferase: glgC (AL038_17920).
4. ADP-glucose <=> Amylose. ADP-glucose + Amylose <=> ADP + Amylose (R02421, EC 2.4.1.21). Catalysed by starch synthase: glgA (AL038_07875).
5. Amylose <=> Starch (R02110, EC 2.4.1.18). Catalysed by 1,4-alpha-glucan branching enzyme: glgB (AL038_13450).

Reaction sequence 35:
1. Octanoyl-[acp] <=> [Lipoyl-carrier protein E2]-N6-octanoyl-L-lysine. Octanoyl-[acp] + Lipoyl-carrier protein E2 <=> [Lipoyl-carrier protein E2]-N6-octanoyl-L-lysine + Acyl-carrier protein (R12427, EC 2.3.1.181). Catalysed by lipoyl(octanoyl) transferase: lipB (AL038_03545).
2. [Lipoyl-carrier protein E2]-N6-octanoyl-L-lysine <=> Enzyme N6-(dihydrolipoyl)lysine. [Lipoyl-carrier protein E2]-N6-octanoyl-L-lysine + [Fe-S] cluster scaffold protein carrying a [4Fe-4S]2+ cluster + 2 S-Adenosyl-L-methionine + 2 Reduced [2Fe-2S] ferredoxin + 8 H+ <=> Enzyme N6-(dihydrolipoyl)lysine + [Fe-S] cluster scaffold protein + 2 Hydrogen sulfide + 4 Fe2+ + 2 L-Methionine + 2 5'-Deoxyadenosine + 2 Oxidized [2Fe-2S] ferredoxin (R12423, EC 2.8.1.8). Catalysed by lipoyl synthase: lipA (AL038_07295).
3. From the substrate of step 1: Octanoyl-[acp] <=> [Glycine cleavage system H]-N6-octanoyl-L-lysine. Octanoyl-[acp] + Glycine cleavage system H <=> [Glycine cleavage system H]-N6-octanoyl-L-lysine + Acyl-carrier protein (R12428, EC 2.3.1.181). Catalysed by lipoyl(octanoyl) transferase: lipB.
4. [Glycine cleavage system H]-N6-octanoyl-L-lysine <=> Dihydrolipoylprotein. [Glycine cleavage system H]-N6-octanoyl-L-lysine + [Fe-S] cluster scaffold protein carrying a [4Fe-4S]2+ cluster + 2 S-Adenosyl-L-methionine + 2 Reduced [2Fe-2S] ferredoxin + 8 H+ <=> Dihydrolipoylprotein + [Fe-S] cluster scaffold protein + 2 Hydrogen sulfide + 4 Fe2+ + 2 L-Methionine + 2 5'-Deoxyadenosine + 2 Oxidized [2Fe-2S] ferredoxin (R12424, EC 2.8.1.8). Catalysed by lipoyl synthase: lipA.

Reaction sequence 36:
1. 5-(2-Hydroxyethyl)-4-methylthiazole <=> 4-Methyl-5-(2-phosphooxyethyl)thiazole. ATP + 5-(2-Hydroxyethyl)-4-methylthiazole <=> ADP + 4-Methyl-5-(2-phosphooxyethyl)thiazole (R04448, EC 2.7.1.50). Catalysed by hydroxyethylthiazole kinase: thiM (AL038_15580).
2. New starting compound: 4-Amino-5-hydroxymethyl-2-methylpyrimidine <=> 4-Amino-2-methyl-5-(phosphooxymethyl)pyrimidine. ATP + 4-Amino-5-hydroxymethyl-2-methylpyrimidine <=> ADP + 4-Amino-2-methyl-5-(phosphooxymethyl)pyrimidine (R03471, EC 2.7.1.49). Catalysed by hydroxymethylpyrimidine/phosphomethylpyrimidine kinase: thiD (AL038_15585).
3. 4-Amino-2-methyl-5-(phosphooxymethyl)pyrimidine <=> 4-Amino-5-hydroxymethyl-2-methylpyrimidine diphosphate. ATP + 4-Amino-2-methyl-5-(phosphooxymethyl)pyrimidine <=> ADP + 4-Amino-5-hydroxymethyl-2-methylpyrimidine diphosphate (R04509, EC 2.7.4.7). Catalysed by hydroxymethylpyrimidine/phosphomethylpyrimidine kinase: thiD.
4. 4-Amino-5-hydroxymethyl-2-methylpyrimidine diphosphate + 4-Methyl-5-(2-phosphooxyethyl)thiazole <=> Thiamin monophosphate. 4-Amino-5-hydroxymethyl-2-methylpyrimidine diphosphate + 4-Methyl-5-(2-phosphooxyethyl)thiazole <=> Diphosphate + Thiamin monophosphate (R03223, EC 2.5.1.3). Catalysed by thiamine-phosphate pyrophosphorylase: AL038_07145.

Reaction sequence 37:
1. 1,6-Anhydro-N-acetyl-beta-muramate <=> N-Acetylmuramic acid 6-phosphate. ATP + 1,6-Anhydro-N-acetyl-beta-muramate + H2O <=> ADP + N-Acetylmuramic acid 6-phosphate (R12755, EC 2.7.1.170). Catalysed by anhydro-N-acetylmuramic acid kinase: AL038_16380.
2. N-Acetylmuramic acid 6-phosphate <=> N-Acetylmuramate. N-Acetylmuramic acid 6-phosphate + H2O <=> N-Acetylmuramate + Orthophosphate (R11785, EC 3.1.3.105). Catalysed by N-acetyl-D-muramate 6-phosphate phosphatase: gph (AL038_04140).
3. N-Acetylmuramate <=> N-Acetylmuramic acid alpha-1-phosphate. N-Acetylmuramate + ATP <=> N-Acetylmuramic acid alpha-1-phosphate + ADP (R11024, EC 2.7.1.221). Catalysed by N-acetylmuramate 1-kinase: AL038_10305.
4. N-Acetylmuramic acid alpha-1-phosphate <=> UDP-N-acetylmuramate. N-Acetylmuramic acid alpha-1-phosphate + UTP <=> UDP-N-acetylmuramate + Diphosphate (R11025, EC 2.7.7.99). Catalysed by N-acetyl-alpha-D-muramate 1-phosphate uridylyltransferase: AL038_08470.

Reaction sequence 38:
1. L-Glutamate <=> L-Glutamyl 5-phosphate. ATP + L-Glutamate <=> ADP + L-Glutamyl 5-phosphate (R00239, EC 2.7.2.11). Catalysed by glutamate 5-kinase: AL038_03110.
2. L-Glutamyl 5-phosphate <=> L-Glutamate 5-semialdehyde. L-Glutamate 5-semialdehyde + Orthophosphate + NADP+ <=> L-Glutamyl 5-phosphate + NADPH + H+ (R03313, EC 1.2.1.41). Catalysed by glutamate-5-semialdehyde dehydrogenase: AL038_05085.
3. L-Glutamate 5-semialdehyde <=> (S)-1-Pyrroline-5-carboxylate. L-Glutamate 5-semialdehyde <=> (S)-1-Pyrroline-5-carboxylate + H2O (R03314). Non-enzymatic.
4. (S)-1-Pyrroline-5-carboxylate <=> L-Proline. L-Proline + NADP+ <=> (S)-1-Pyrroline-5-carboxylate + NADPH + H+ (R01251, EC 1.5.1.2). Catalysed by pyrroline-5-carboxylate reductase: AL038_17050.

Reaction sequence 39:
1. Nitrate <=> Nitrite. Nitrite + Acceptor + H2O <=> Nitrate + Reduced acceptor (R00798, EC 1.7.99.-). Catalysed by assimilatory nitrate reductase catalytic subunit: AL038_08720.
2. Nitrite <=> Ammonia. Ammonia + 3 NAD+ + 2 H2O <=> Nitrite + 3 NADH + 3 H+ (R00787, EC 1.7.1.4). Catalysed by nitrite reductase [NAD(P)H] small subunit: nirD (AL038_08715); nitrite reductase [NAD(P)H] large subunit: AL038_08710. Alternatively: Ammonia + 3 NADP+ + 2 H2O <=> Nitrite + 3 NADPH + 3 H+ (R00789, EC 1.7.1.4). Catalysed by nitrite reductase [NAD(P)H] small subunit: nirD; nitrite reductase [NAD(P)H] large subunit: AL038_08710.

Reaction sequence 40:
1. Phosphatidylethanolamine <=> Phosphatidyl-N-methylethanolamine. S-Adenosyl-L-methionine + Phosphatidylethanolamine <=> S-Adenosyl-L-homocysteine + Phosphatidyl-N-methylethanolamine (R02056, EC 2.1.1.17). Catalysed by phosphatidylethanolamine/phosphatidyl-N-methylethanolamine N-methyltransferase: AL038_02500, AL038_06670, AL038_17935.
2. Phosphatidyl-N-methylethanolamine <=> Phosphatidyl-N-dimethylethanolamine. S-Adenosyl-L-methionine + Phosphatidyl-N-methylethanolamine <=> S-Adenosyl-L-homocysteine + Phosphatidyl-N-dimethylethanolamine (R03424, EC 2.1.1.71). Catalysed by phosphatidylethanolamine/phosphatidyl-N-methylethanolamine N-methyltransferase: AL038_02500, AL038_06670, AL038_17935.
3. Phosphatidyl-N-dimethylethanolamine <=> Phosphatidylcholine. S-Adenosyl-L-methionine + Phosphatidyl-N-dimethylethanolamine <=> S-Adenosyl-L-homocysteine + Phosphatidylcholine (R01320, EC 2.1.1.71). Catalysed by phosphatidylethanolamine/phosphatidyl-N-methylethanolamine N-methyltransferase: AL038_02500, AL038_06670, AL038_17935.

Reaction sequence 41:
1. Phosphatidate <=> CDP-diacylglycerol. CTP + Phosphatidate <=> Diphosphate + CDP-diacylglycerol (R01799, EC 2.7.7.41). Catalysed by phosphatidate cytidylyltransferase: AL038_15250.
2. CDP-diacylglycerol <=> Phosphatidylserine. CDP-diacylglycerol + L-Serine <=> CMP + Phosphatidylserine (R01800, EC 2.7.8.8). Catalysed by CDP-diacylglycerol---serine O-phosphatidyltransferase: pssA (AL038_14925).
3. Phosphatidylserine <=> Phosphatidylethanolamine. Phosphatidylserine <=> Phosphatidylethanolamine + CO2 (R02055, EC 4.1.1.65). Catalysed by phosphatidylserine decarboxylase: psd (AL038_00530).

Reaction sequence 42:
1. Carbamoyl phosphate + L-Ornithine <=> L-Citrulline. Carbamoyl phosphate + L-Ornithine <=> Orthophosphate + L-Citrulline (R01398, EC 2.1.3.3). Catalysed by ornithine carbamoyltransferase: argF (AL038_07860).
2. L-Citrulline + L-Aspartate <=> N-(L-Arginino)succinate. ATP + L-Citrulline + L-Aspartate <=> AMP + Diphosphate + N-(L-Arginino)succinate (R01954, EC 6.3.4.5). Catalysed by argininosuccinate synthase: AL038_17510.
3. N-(L-Arginino)succinate <=> L-Arginine + Fumarate. N-(L-Arginino)succinate <=> Fumarate + L-Arginine (R01086, EC 4.3.2.1). Catalysed by argininosuccinate lyase: argH (AL038_02705).

Reaction sequence 43:
1. L-Glutamate <=> gamma-L-Glutamyl-L-cysteine. ATP + L-Glutamate + L-Cysteine <=> ADP + Orthophosphate + gamma-L-Glutamyl-L-cysteine (R00894, EC 6.3.2.2). Catalysed by glutamate---cysteine ligase: AL038_03605.
2. gamma-L-Glutamyl-L-cysteine <=> Glutathione. ATP + gamma-L-Glutamyl-L-cysteine + Glycine <=> ADP + Orthophosphate + Glutathione (R00497, EC 6.3.2.3). Catalysed by glutathione synthase: gshB (AL038_11880).

Reaction sequence 44:
1. Acetyl-CoA <=> Acetyl phosphate. Acetyl-CoA + Orthophosphate <=> CoA + Acetyl phosphate (R00230, EC 2.3.1.8). Catalysed by phosphate acetyltransferase: AL038_13015.
2. Acetyl phosphate <=> Acetate. ATP + Acetate <=> ADP + Acetyl phosphate (R00315, EC 2.7.2.1). Catalysed by acetate kinase: AL038_13020.

Reaction sequence 45:
1. (S)-Malate <=> Pyruvate + CO2. (S)-Malate + NADP+ <=> Pyruvate + CO2 + NADPH + H+ (R00216, EC 1.1.1.40). Catalysed by malate dehydrogenase (oxaloacetate-decarboxylating)(NADP+): AL038_12930.
2. Pyruvate <=> Phosphoenolpyruvate. ATP + Pyruvate + Orthophosphate <=> AMP + Phosphoenolpyruvate + Diphosphate (R00206, EC 2.7.9.1). Catalysed by pyruvate, orthophosphate dikinase: AL038_06690.

Reaction sequence 46:
1. UDP-glucose <=> UDP-glucuronate. UDP-glucose + H2O + 2 NAD+ <=> UDP-glucuronate + 2 NADH + 2 H+ (R00286, EC 1.1.1.22). Catalysed by UDPglucose 6-dehydrogenase: AL038_00350.
2. UDP-glucuronate <=> UDP-D-galacturonate (R01385, EC 5.1.3.6). Catalysed by UDP-glucuronate 4-epimerase: AL038_07220.

Reaction sequence 47:
1. UDP-glucose <=> UDP-alpha-D-galactose (R00291, EC 5.1.3.2). Catalysed by UDP-glucose 4-epimerase: galE (AL038_12205).
2. UDP-alpha-D-galactose <=> UDP-alpha-D-galactofuranose (R00505, EC 5.4.99.9). Catalysed by UDP-galactopyranose mutase: glf (AL038_17895).

Reaction sequence 48 (genes listed for only part of it):
1. CO2 + D-Ribulose 1,5-bisphosphate <=> 3-Phospho-D-glycerate. D-Ribulose 1,5-bisphosphate + CO2 + H2O <=> 2 3-Phospho-D-glycerate (R00024, EC 4.1.1.39). Catalysed by ribulose-bisphosphate carboxylase large chain: AL038_00515; ribulose-bisphosphate carboxylase small chain: AL038_00520.
2. 3-Phospho-D-glycerate <=> 3-Phospho-D-glyceroyl phosphate. Reaction R01512 (pgk), as in step 7 of reaction sequence 8.
3. 3-Phospho-D-glyceroyl phosphate <=> D-Glyceraldehyde 3-phosphate. Reaction R01061 (gap), as in step 6 of reaction sequence 8.
4. D-Glyceraldehyde 3-phosphate <=> Glycerone phosphate. Reaction R01015 (AL038_02815), as in step 5 of reaction sequence 8.
5. D-Glyceraldehyde 3-phosphate + Glycerone phosphate <=> D-Fructose 1,6-bisphosphate. Reaction R01068 (AL038_01475, AL038_16205), as in step 4 of reaction sequence 8.
6. D-Fructose 1,6-bisphosphate <=> D-Fructose 6-phosphate. Reaction R00762. No gene is listed for this step.
7. D-Fructose 6-phosphate + D-Glyceraldehyde 3-phosphate <=> D-Erythrose 4-phosphate + D-Xylulose 5-phosphate (R01067, EC 2.2.1.1). Catalysed by transketolase: tkt (AL038_02155).
8. D-Erythrose 4-phosphate + Glycerone phosphate <=> Sedoheptulose 1,7-bisphosphate. Sedoheptulose 1,7-bisphosphate <=> Glycerone phosphate + D-Erythrose 4-phosphate (R01829, EC 4.1.2.13). Catalysed by fructose-bisphosphate aldolase, class II: AL038_01475; fructose-bisphosphate aldolase, class I: AL038_16205.
9. From the product of step 7: D-Erythrose 4-phosphate + D-Fructose 6-phosphate <=> Sedoheptulose 7-phosphate + D-Glyceraldehyde 3-phosphate. Reaction R08575. No gene is listed for this step.
10. From the product of step 8: Sedoheptulose 1,7-bisphosphate <=> Sedoheptulose 7-phosphate. Reaction R01845. No gene is listed for this step.
11. Sedoheptulose 7-phosphate + D-Glyceraldehyde 3-phosphate <=> D-Ribose 5-phosphate + D-Xylulose 5-phosphate (R01641, EC 2.2.1.1). Catalysed by transketolase: tkt.
12. D-Ribose 5-phosphate <=> D-Ribulose 5-phosphate (R01056, EC 5.3.1.6). Catalysed by ribose 5-phosphate isomerase A: rpiA (AL038_00550).
13. From the product of step 11: D-Xylulose 5-phosphate <=> D-Ribulose 5-phosphate. D-Ribulose 5-phosphate <=> D-Xylulose 5-phosphate (R01529, EC 5.1.3.1). Catalysed by ribulose-phosphate 3-epimerase: AL038_01550.
14. D-Ribulose 5-phosphate <=> D-Ribulose 1,5-bisphosphate. ATP + D-Ribulose 5-phosphate <=> ADP + D-Ribulose 1,5-bisphosphate (R01523, EC 2.7.1.19). Catalysed by phosphoribulokinase: AL038_03095.

Reaction sequence 49 (genes listed for only part of it):
1. L-Glutamate <=> L-Glutamyl-tRNA(Glu). tRNA(Glu) + L-Glutamate + ATP <=> L-Glutamyl-tRNA(Glu) + Diphosphate + AMP (R05578, EC 6.1.1.17). Catalysed by glutamyl-tRNA synthetase: gltX (AL038_03845).
2. L-Glutamyl-tRNA(Glu) <=> (S)-4-Amino-5-oxopentanoate. L-Glutamyl-tRNA(Glu) + NADPH + H+ <=> (S)-4-Amino-5-oxopentanoate + tRNA(Glu) + NADP+ (R04109, EC 1.2.1.70). Catalysed by glutamyl-tRNA reductase: AL038_00565.
3. (S)-4-Amino-5-oxopentanoate <=> 5-Aminolevulinate. 5-Aminolevulinate <=> (S)-4-Amino-5-oxopentanoate (R02272, EC 5.4.3.8). Catalysed by glutamate-1-semialdehyde 2,1-aminomutase: hemL (AL038_04495).
4. 5-Aminolevulinate <=> Porphobilinogen. 2 5-Aminolevulinate <=> Porphobilinogen + 2 H2O (R00036, EC 4.2.1.24). Catalysed by porphobilinogen synthase: hemB (AL038_03990).
5. Porphobilinogen <=> Hydroxymethylbilane. 4 Porphobilinogen + H2O <=> Hydroxymethylbilane + 4 Ammonia (R00084, EC 2.5.1.61). Catalysed by hydroxymethylbilane synthase: hemC (AL038_15985).
6. Hydroxymethylbilane <=> Uroporphyrinogen III. Reaction R03165. No gene is listed for this step.
7. Uroporphyrinogen III <=> Coproporphyrinogen III. Uroporphyrinogen III <=> Coproporphyrinogen III + 4 CO2 (R03197, EC 4.1.1.37). Catalysed by uroporphyrinogen decarboxylase: hemE (AL038_01410).
8. Coproporphyrinogen III <=> Protoporphyrinogen IX. Coproporphyrinogen III + Oxygen <=> Protoporphyrinogen IX + 2 CO2 + 2 H2O (R03220, EC 1.3.3.3). Catalysed by coproporphyrinogen III oxidase: hemF (AL038_06730). Alternatively: Coproporphyrinogen III + 2 S-Adenosyl-L-methionine <=> Protoporphyrinogen IX + 2 CO2 + 2 L-Methionine + 2 5'-Deoxyadenosine (R06895, EC 1.3.98.3). Catalysed by oxygen-independent coproporphyrinogen III oxidase: hemN (AL038_12660).
9. Protoporphyrinogen IX <=> Protoporphyrin. Protoporphyrinogen IX + 3 Acceptor <=> Protoporphyrin + 3 Reduced acceptor (R12605, EC 1.3.99.-). Catalysed by protoporphyrinogen IX oxidase: hemJ (AL038_15815).
10. Protoporphyrin <=> Heme. Protoporphyrin + Fe2+ <=> Heme + 2 H+ (R00310, EC 4.98.1.1). Catalysed by protoporphyrin/coproporphyrin ferrochelatase: AL038_00935.

Reaction sequence 50 (genes listed for only part of it):
1. Acetyl-CoA <=> Pyruvate. Reaction R01196 or R10866. No gene is listed for this step.
2. Pyruvate <=> Phosphoenolpyruvate. ATP + Pyruvate + H2O <=> AMP + Phosphoenolpyruvate + Orthophosphate (R00199, EC 2.7.9.2). Catalysed by pyruvate, water dikinase: ppsA (AL038_10570). Alternatively: Reaction R00206 (AL038_06690), as in step 2 of reaction sequence 45.
3. Phosphoenolpyruvate <=> Oxaloacetate. Orthophosphate + Oxaloacetate <=> H2O + Phosphoenolpyruvate + CO2 (R00345, EC 4.1.1.31). Catalysed by phosphoenolpyruvate carboxylase: AL038_14795.
4. Oxaloacetate <=> (S)-Malate. Reaction R00342 (AL038_03325), as in step 10 of reaction sequence 5.
5. (S)-Malate <=> Fumarate. Reaction R01082 (AL038_09700), as in step 9 of reaction sequence 5.
6. Fumarate <=> Succinate. Reaction R02164 (AL038_05500, sdhB, sdhC, sdhD), as in step 8 of reaction sequence 5.
7. Succinate <=> Succinyl-CoA. Reaction R00405 (sucD, sucC), as in step 7 of reaction sequence 5.
8. Succinyl-CoA <=> 2-Oxoglutarate. Reaction R01197. No gene is listed for this step.
9. 2-Oxoglutarate <=> Isocitrate. Reaction R00267 (icd), as in step 3 of reaction sequence 5.
10. Isocitrate <=> cis-Aconitate. Reaction R01900 (acnB), as in step 2 of reaction sequence 5.
11. cis-Aconitate <=> Citrate. Reaction R01325 (acnB), as in step 2 of reaction sequence 5.
12. Citrate <=> (3S)-Citryl-CoA. Reaction R01322. No gene is listed for this step.
13. (3S)-Citryl-CoA <=> Oxaloacetate + Acetyl-CoA. Reaction R00354. No gene is listed for this step.

Reaction sequence 51 (genes listed for only part of it):
1. UDP-N-acetyl-alpha-D-glucosamine <=> UDP-3-O-(3-hydroxytetradecanoyl)-N-acetylglucosamine. (3R)-3-Hydroxytetradecanoyl-[acyl-carrier protein] + UDP-N-acetyl-alpha-D-glucosamine <=> Acyl-carrier protein + UDP-3-O-(3-hydroxytetradecanoyl)-N-acetylglucosamine (R04567, EC 2.3.1.129). Catalysed by UDP-N-acetylglucosamine acyltransferase: lpxA (AL038_15285).
2. UDP-3-O-(3-hydroxytetradecanoyl)-N-acetylglucosamine <=> UDP-3-O-(3-hydroxytetradecanoyl)-D-glucosamine. UDP-3-O-(3-hydroxytetradecanoyl)-N-acetylglucosamine + H2O <=> UDP-3-O-(3-hydroxytetradecanoyl)-D-glucosamine + Acetate (R04587, EC 3.5.1.108). Catalysed by UDP-3-O-[3-hydroxymyristoyl] N-acetylglucosamine deacetylase: AL038_00420.
3. UDP-3-O-(3-hydroxytetradecanoyl)-D-glucosamine <=> UDP-2,3-bis(3-hydroxytetradecanoyl)glucosamine. UDP-3-O-(3-hydroxytetradecanoyl)-D-glucosamine + (3R)-3-Hydroxytetradecanoyl-[acyl-carrier protein] <=> UDP-2,3-bis(3-hydroxytetradecanoyl)glucosamine + Acyl-carrier protein (R04550, EC 2.3.1.191). Catalysed by UDP-3-O-[3-hydroxymyristoyl] glucosamine N-acyltransferase: lpxD (AL038_15275).
4. UDP-2,3-bis(3-hydroxytetradecanoyl)glucosamine <=> Lipid X. UDP-2,3-bis(3-hydroxytetradecanoyl)glucosamine + H2O <=> UMP + Lipid X (R04549, EC 3.6.1.54). Catalysed by UDP-2,3-diacylglucosamine hydrolase: AL038_09950.
5. UDP-2,3-bis(3-hydroxytetradecanoyl)glucosamine + Lipid X <=> Lipid A disaccharide. UDP-2,3-bis(3-hydroxytetradecanoyl)glucosamine + Lipid X <=> UDP + Lipid A disaccharide (R04606, EC 2.4.1.182). Catalysed by lipid-A-disaccharide synthase: lpxB (AL038_02450).
6. Lipid A disaccharide <=> 2,3,2'3'-Tetrakis(3-hydroxytetradecanoyl)-D-glucosaminyl-1,6-beta-D-glucosamine 1,4'-bisphosphate. ATP + Lipid A disaccharide <=> ADP + 2,3,2'3'-Tetrakis(3-hydroxytetradecanoyl)-D-glucosaminyl-1,6-beta-D-glucosamine 1,4'-bisphosphate (R04657, EC 2.7.1.130). Catalysed by tetraacyldisaccharide 4'-kinase: AL038_16825.
7. 2,3,2'3'-Tetrakis(3-hydroxytetradecanoyl)-D-glucosaminyl-1,6-beta-D-glucosamine 1,4'-bisphosphate <=> 3-Deoxy-D-manno-octulosonyl-lipid IV(A). 2,3,2'3'-Tetrakis(3-hydroxytetradecanoyl)-D-glucosaminyl-1,6-beta-D-glucosamine 1,4'-bisphosphate + CMP-3-deoxy-D-manno-octulosonate <=> 3-Deoxy-D-manno-octulosonyl-lipid IV(A) + CMP (R04658, EC 2.4.99.12). Catalysed by 3-deoxy-D-manno-octulosonic-acid transferase: AL038_09995.
8. 3-Deoxy-D-manno-octulosonyl-lipid IV(A) <=> KDO2-lipid IVA. 3-Deoxy-D-manno-octulosonyl-lipid IV(A) + CMP-3-deoxy-D-manno-octulosonate <=> KDO2-lipid IVA + CMP (R05074, EC 2.4.99.13). Catalysed by 3-deoxy-D-manno-octulosonic-acid transferase: AL038_09995.
9. KDO2-lipid IVA <=> Lauroyl-KDO2-lipid IV(A). Dodecanoyl-[acyl-carrier protein] + KDO2-lipid IVA <=> Lauroyl-KDO2-lipid IV(A) + Acyl-carrier protein (R05146, EC 2.3.1.241). Catalysed by Kdo2-lipid IVA lauroyltransferase/acyltransferase: lpxL (AL038_08295), AL038_11715.
10. Lauroyl-KDO2-lipid IV(A) <=> KDO2-lipid A. Reaction R05075. No gene is listed for this step.

Reaction sequence 52 (genes listed for only part of it):
1. Chorismate <=> 4-Hydroxybenzoate. Reaction R01302. No gene is listed for this step.
2. 4-Hydroxybenzoate + all-trans-Polyprenyl diphosphate <=> 4-Hydroxy-3-polyprenylbenzoate. all-trans-Polyprenyl diphosphate + 4-Hydroxybenzoate <=> 4-Hydroxy-3-polyprenylbenzoate + Diphosphate (R05000, EC 2.5.1.39). Catalysed by 4-hydroxybenzoate polyprenyltransferase: AL038_02170.
3. 4-Hydroxy-3-polyprenylbenzoate <=> 2-Polyprenylphenol. 2-Polyprenylphenol + CO2 <=> 4-Hydroxy-3-polyprenylbenzoate (R04985, EC 4.1.1.98). Catalysed by 4-hydroxy-3-polyprenylbenzoate decarboxylase: ubiD (AL038_03850); flavin prenyltransferase: AL038_15800.
4. 2-Polyprenylphenol <=> 2-Polyprenyl-6-hydroxyphenol. 2-Polyprenylphenol + NADPH + H+ + Oxygen <=> 2-Polyprenyl-6-hydroxyphenol + NADP+ + H2O (R08768, EC 1.14.13.240). Catalysed by 2-polyprenylphenol 6-hydroxylase: AL038_04545.
5. 2-Polyprenyl-6-hydroxyphenol <=> 2-Polyprenyl-6-methoxyphenol. 2-Polyprenyl-6-hydroxyphenol + S-Adenosyl-L-methionine <=> 2-Polyprenyl-6-methoxyphenol + S-Adenosyl-L-homocysteine (R08769, EC 2.1.1.222). Catalysed by 2-polyprenyl-6-hydroxyphenyl methylase / 3-demethylubiquinone-9 3-methyltransferase: ubiG (AL038_04145).
6. 2-Polyprenyl-6-methoxyphenol <=> 2-Methoxy-6-all-trans-polyprenyl-1,4-benzoquinol. 2-Polyprenyl-6-methoxyphenol + Oxygen <=> 2-Methoxy-6-all-trans-polyprenyl-1,4-benzoquinol + H2O (R12658, EC 1.14.13.-). Catalysed by 2-octaprenyl-6-methoxyphenol hydroxylase: ubiH (AL038_10135).
7. 2-Methoxy-6-all-trans-polyprenyl-1,4-benzoquinol <=> 5-Methoxy-2-methyl-3-(all-trans-polyprenyl)benzene-1,4-diol. S-Adenosyl-L-methionine + 2-Methoxy-6-all-trans-polyprenyl-1,4-benzoquinol <=> S-Adenosyl-L-homocysteine + 5-Methoxy-2-methyl-3-(all-trans-polyprenyl)benzene-1,4-diol (R09737, EC 2.1.1.201). Catalysed by demethylmenaquinone methyltransferase / 2-methoxy-6-polyprenyl-1,4-benzoquinol methylase: ubiE (AL038_09955).
8. 5-Methoxy-2-methyl-3-(all-trans-polyprenyl)benzene-1,4-diol <=> 3-Demethylubiquinol. 5-Methoxy-2-methyl-3-(all-trans-polyprenyl)benzene-1,4-diol + Reduced acceptor + Oxygen <=> 3-Demethylubiquinol + Acceptor + H2O (R12067, EC 1.14.99.60). Catalysed by 3-demethoxyubiquinol 3-hydroxylase: coq7 (AL038_02740).
9. 3-Demethylubiquinol <=> Ubiquinol. S-Adenosyl-L-methionine + 3-Demethylubiquinol <=> S-Adenosyl-L-homocysteine + Ubiquinol (R12657, EC 2.1.1.64). Catalysed by 2-polyprenyl-6-hydroxyphenyl methylase / 3-demethylubiquinone-9 3-methyltransferase: ubiG.

Reaction sequence 53 (genes listed for only part of it):
1. L-Aspartate <=> 4-Phospho-L-aspartate. Reaction R00480 (AL038_02675), as in step 1 of reaction sequence 9.
2. 4-Phospho-L-aspartate <=> L-Aspartate 4-semialdehyde. Reaction R02291 (AL038_06140), as in step 2 of reaction sequence 9.
3. L-Aspartate 4-semialdehyde <=> L-Homoserine. Reaction R01773 (AL038_15920), as in step 3 of reaction sequence 20. Alternatively: Reaction R01775 (AL038_15920), as in step 3 of reaction sequence 20.
4. L-Homoserine <=> O-Succinyl-L-homoserine. Succinyl-CoA + L-Homoserine <=> CoA + O-Succinyl-L-homoserine (R01777, EC 2.3.1.46). Catalysed by homoserine O-acetyltransferase/O-succinyltransferase: AL038_10215.
5. O-Succinyl-L-homoserine <=> L-Cystathionine. Reaction R03260. No gene is listed for this step.
6. From the product of step 3: L-Homoserine <=> O-Phospho-L-homoserine. Reaction R01771 (AL038_07450), as in step 4 of reaction sequence 20.
7. O-Phospho-L-homoserine <=> L-Cystathionine. Reaction R13363. No gene is listed for this step.
8. L-Cystathionine <=> L-Homocysteine. L-Cystathionine + H2O <=> L-Homocysteine + Ammonia + Pyruvate (R01286, EC 4.4.1.13). Catalysed by cysteine-S-conjugate beta-lyase: AL038_07315.
9. L-Homocysteine <=> L-Methionine. 5-Methyltetrahydrofolate + L-Homocysteine <=> Tetrahydrofolate + L-Methionine (R00946, EC 2.1.1.13). Catalysed by 5-methyltetrahydrofolate--homocysteine methyltransferase: metH (AL038_00655).

Reaction sequence 54 (genes listed for only part of it):
1. D-Glyceraldehyde 3-phosphate + Pyruvate <=> 1-Deoxy-D-xylulose 5-phosphate. Pyruvate + D-Glyceraldehyde 3-phosphate <=> 1-Deoxy-D-xylulose 5-phosphate + CO2 (R05636, EC 2.2.1.7). Catalysed by 1-deoxy-D-xylulose-5-phosphate synthase: AL038_03940.
2. 1-Deoxy-D-xylulose 5-phosphate <=> 2-C-Methyl-D-erythritol 4-phosphate. 2-C-Methyl-D-erythritol 4-phosphate + NADP+ <=> 1-Deoxy-D-xylulose 5-phosphate + NADPH + H+ (R05688, EC 1.1.1.267). Catalysed by 1-deoxy-D-xylulose-5-phosphate reductoisomerase: AL038_15255.
3. 2-C-Methyl-D-erythritol 4-phosphate <=> 4-(Cytidine 5'-diphospho)-2-C-methyl-D-erythritol. 2-C-Methyl-D-erythritol 4-phosphate + CTP <=> 4-(Cytidine 5'-diphospho)-2-C-methyl-D-erythritol + Diphosphate (R05633, EC 2.7.7.60). Catalysed by 2-C-methyl-D-erythritol 4-phosphate cytidylyltransferase: ispD (AL038_07115).
4. 4-(Cytidine 5'-diphospho)-2-C-methyl-D-erythritol <=> 2-Phospho-4-(cytidine 5'-diphospho)-2-C-methyl-D-erythritol. 4-(Cytidine 5'-diphospho)-2-C-methyl-D-erythritol + ATP <=> 2-Phospho-4-(cytidine 5'-diphospho)-2-C-methyl-D-erythritol + ADP (R05634, EC 2.7.1.148). Catalysed by 4-diphosphocytidyl-2-C-methyl-D-erythritol kinase: ispE (AL038_13780).
5. 2-Phospho-4-(cytidine 5'-diphospho)-2-C-methyl-D-erythritol <=> 2-C-Methyl-D-erythritol 2,4-cyclodiphosphate. 2-Phospho-4-(cytidine 5'-diphospho)-2-C-methyl-D-erythritol <=> 2-C-Methyl-D-erythritol 2,4-cyclodiphosphate + CMP (R05637, EC 4.6.1.12). Catalysed by 2-C-methyl-D-erythritol 2,4-cyclodiphosphate synthase: AL038_07305.
6. 2-C-Methyl-D-erythritol 2,4-cyclodiphosphate <=> 1-Hydroxy-2-methyl-2-butenyl 4-diphosphate. 2-C-Methyl-D-erythritol 2,4-cyclodiphosphate + 2 Reduced ferredoxin <=> 1-Hydroxy-2-methyl-2-butenyl 4-diphosphate + H2O + 2 Oxidized ferredoxin (R08689, EC 1.17.7.1). Catalysed by (E)-4-hydroxy-3-methylbut-2-enyl-diphosphate synthase: ispG (AL038_08115). Alternatively: 1-Hydroxy-2-methyl-2-butenyl 4-diphosphate + H2O + Oxidized flavodoxin <=> 2-C-Methyl-D-erythritol 2,4-cyclodiphosphate + Reduced flavodoxin (R10859, EC 1.17.7.3). Catalysed by (E)-4-hydroxy-3-methylbut-2-enyl-diphosphate synthase: ispG.
7. 1-Hydroxy-2-methyl-2-butenyl 4-diphosphate <=> Isopentenyl diphosphate. 1-Hydroxy-2-methyl-2-butenyl 4-diphosphate + 2 Reduced ferredoxin + 2 H+ <=> Isopentenyl diphosphate + 2 Oxidized ferredoxin + H2O (R05884, EC 1.17.7.4). Catalysed by 4-hydroxy-3-methylbut-2-en-1-yl diphosphate reductase: ispH (AL038_04025).
8. Isopentenyl diphosphate <=> Dimethylallyl diphosphate. Reaction R01123. No gene is listed for this step.

Reaction sequence 55 (genes listed for only part of it):
1. L-Glutamyl-tRNA(Glu) <=> (S)-4-Amino-5-oxopentanoate. Reaction R04109 (AL038_00565), as in step 2 of reaction sequence 49.
2. (S)-4-Amino-5-oxopentanoate <=> 5-Aminolevulinate. Reaction R02272 (hemL), as in step 3 of reaction sequence 49.
3. 5-Aminolevulinate <=> Porphobilinogen. Reaction R00036 (hemB), as in step 4 of reaction sequence 49.
4. Porphobilinogen <=> Hydroxymethylbilane. Reaction R00084 (hemC), as in step 5 of reaction sequence 49.
5. Hydroxymethylbilane <=> Uroporphyrinogen III. Reaction R03165. No gene is listed for this step.
6. Uroporphyrinogen III <=> Precorrin 2. 2 S-Adenosyl-L-methionine + Uroporphyrinogen III <=> 2 S-Adenosyl-L-homocysteine + Precorrin 2 (R03194, EC 2.1.1.107). Catalysed by uroporphyrin-III C-methyltransferase / precorrin-2 dehydrogenase / sirohydrochlorin ferrochelatase: cobA (AL038_08530).
7. Precorrin 2 <=> Sirohydrochlorin. Precorrin 2 + NAD+ <=> Sirohydrochlorin + NADH + H+ (R03947, EC 1.3.1.76). Catalysed by uroporphyrin-III C-methyltransferase / precorrin-2 dehydrogenase / sirohydrochlorin ferrochelatase: cobA.
8. Sirohydrochlorin <=> Siroheme. Siroheme + 2 H+ <=> Fe2+ + Sirohydrochlorin (R02864, EC 4.99.1.4). Catalysed by uroporphyrin-III C-methyltransferase / precorrin-2 dehydrogenase / sirohydrochlorin ferrochelatase: cobA.

Reaction sequence 56:
1. L-Glutamine <=> Carbamoyl phosphate. 2 ATP + L-Glutamine + HCO3- + H2O <=> 2 ADP + Orthophosphate + L-Glutamate + Carbamoyl phosphate (R00575, EC 6.3.5.5). Catalysed by carbamoyl-phosphate synthase large subunit: carB (AL038_02720); carbamoyl-phosphate synthase small subunit: carA (AL038_02715).
2. Carbamoyl phosphate <=> N-Carbamoyl-L-aspartate. Carbamoyl phosphate + L-Aspartate <=> Orthophosphate + N-Carbamoyl-L-aspartate (R01397, EC 2.1.3.2). Catalysed by aspartate carbamoyltransferase catalytic subunit: AL038_17380.
3. N-Carbamoyl-L-aspartate <=> (S)-Dihydroorotate. (S)-Dihydroorotate + H2O <=> N-Carbamoyl-L-aspartate (R01993, EC 3.5.2.3). Catalysed by dihydroorotase: AL038_01085, pyrC (AL038_03875).
4. (S)-Dihydroorotate <=> Orotate. (S)-Dihydroorotate + Quinone <=> Orotate + Hydroquinone (R01868, EC 1.3.5.2). Catalysed by dihydroorotate dehydrogenase: AL038_11035.
5. Orotate + 5-Phospho-alpha-D-ribose 1-diphosphate <=> Orotidine 5'-phosphate. Orotidine 5'-phosphate + Diphosphate <=> Orotate + 5-Phospho-alpha-D-ribose 1-diphosphate (R01870, EC 2.4.2.10). Catalysed by orotate phosphoribosyltransferase: pyrE (AL038_02160).
6. Orotidine 5'-phosphate <=> UMP. Orotidine 5'-phosphate <=> UMP + CO2 (R00965, EC 4.1.1.23). Catalysed by orotidine-5'-phosphate decarboxylase: pyrF (AL038_14435).

Reaction sequence 57 (genes listed for only part of it):
1. L-Leucine <=> 4-Methyl-2-oxopentanoate. L-Leucine + 2-Oxoglutarate <=> 4-Methyl-2-oxopentanoate + L-Glutamate (R01090, EC 2.6.1.42). Catalysed by branched-chain amino acid aminotransferase: AL038_01065.
2. 4-Methyl-2-oxopentanoate + Enzyme N6-(lipoyl)lysine => [Dihydrolipoyllysine-residue (2-methylpropanoyl)transferase] S-(3-methylbutanoyl)dihydrolipoyllysine. Reaction R07601 then R07602. No gene is listed for this step.
3. [Dihydrolipoyllysine-residue (2-methylpropanoyl)transferase] S-(3-methylbutanoyl)dihydrolipoyllysine <=> 3-Methylbutanoyl-CoA + Enzyme N6-(dihydrolipoyl)lysine. Reaction R04097. No gene is listed for this step.

Name of this pathway: Metabolic pathways - Beggiatoa leptomitoformis
KEGG pathway blep01100
